Amino Acid Metabolism in Emergencia timonensis SN18
Subsystem of EMBL GEMs Emergencia timonensis SN18, a genome-scale metabolic model of Emergencia timonensis SN18. It holds 5 reactions and 4 genes.
The model file names no subsystems; reactions are grouped by the subsystem or pathway that their identifiers have in BiGG, VMH, KEGG or MetaCyc, so a group may be only a fragment of its pathway.

1. L-alanine dehydrogenase, EC 1.4.1.1
   L-Alanine + H2O + Nicotinamide adenine dinucleotide -> H+ + Nicotinamide adenine dinucleotide - reduced + Ammonium + Pyruvate  (cytosol)
   Genes: BN6539_RS02440 [WP_067533381_1] or BN6539_RS15245 [WP_067540438_1]

2. Ornithine transacetylase, EC 2.3.1.35
   N2-Acetyl-L-ornithine + L-Glutamate <-> N-Acetyl-L-glutamate + Ornithine  (cytosol)
   Genes: BN6539_RS19950 [WP_082907637_1]

3. Phenylacetate-CoA ligase (hydroxyphenylacetate), EC 6.2.1.-
   ATP + Coenzyme A + 4-Hydroxyphenylacetate -> AMP + Diphosphate + 4 Hydroxyphenylacetyl CoA C29H42N7O18P3S  (cytosol)
   Genes: BN6539_RS20515 [WP_067542642_1]

4. Phenylacetate-CoA ligase (indoleacetate)
   ATP + Coenzyme A + Indole 3 acetate -> AMP + Diphosphate + S-2-(indol-3-yl)acetyl-CoA  (cytosol)
   Genes: BN6539_RS20515 [WP_067542642_1]

5. Phosphoserine:homoserine phosphotransferase
   L-Homoserine + O-Phospho-L-serine -> O-Phospho-L-homoserine + L-Serine  (cytosol)